A KEGG organism pathway
Organism: Hydrogenibacillus sp. N12 (Prokaryotes > Bacteria > Bacilli > Hydrogenibacillus) (part 3 of 6)
Projected from a reference pathway through KEGG orthologs, so not all of it need apply to this organism.

[Reaction sequence 34]
3) [Dihydrolipoyllysine-residue acetyltransferase] S-acetyldihydrolipoyllysine => Acetyl-CoA + Enzyme N6-(dihydrolipoyl)lysine. Acetyl-CoA + Enzyme N6-(dihydrolipoyl)lysine <=> CoA + [Dihydrolipoyllysine-residue acetyltransferase] S-acetyldihydrolipoyllysine (R02569, EC 2.3.1.12). Catalysed by pyruvate dehydrogenase E2 component (dihydrolipoyllysine-residue acetyltransferase): K2M58_03455, K2M58_06290.
* Alternative to steps 1-3: Pyruvate <=> Acetyl-CoA. Pyruvate + CoA + NAD+ <=> Acetyl-CoA + CO2 + NADH + H+ (R00209, EC 1.2.1.104). Catalysed by pyruvate dehydrogenase E1 component subunit alpha: pdhA; pyruvate dehydrogenase E1 component subunit beta: K2M58_03450, K2M58_06295; dihydrolipoyl dehydrogenase: lpdA; pyruvate dehydrogenase E2 component (dihydrolipoyllysine-residue acetyltransferase): K2M58_03455, K2M58_06290. Alternatively: 2 Reduced ferredoxin + Acetyl-CoA + CO2 + 2 H+ <=> 2 Oxidized ferredoxin + Pyruvate + CoA (R01196, EC 1.2.7.11). Catalysed by 2-oxoglutarate/2-oxoacid ferredoxin oxidoreductase subunit alpha: K2M58_04260, K2M58_11440; 2-oxoglutarate/2-oxoacid ferredoxin oxidoreductase subunit beta: K2M58_04265, K2M58_11435.
4) Enzyme N6-(dihydrolipoyl)lysine <=> Enzyme N6-(lipoyl)lysine. Reaction R07618 (lpdA), as in step 6 of reaction sequence 3.

[Reaction sequence 35]
1) Carbamoyl phosphate + L-Ornithine <=> L-Citrulline. Carbamoyl phosphate + L-Ornithine <=> Orthophosphate + L-Citrulline (R01398, EC 2.1.3.3). Catalysed by ornithine carbamoyltransferase: argF (K2M58_06880).
2) L-Citrulline + L-Aspartate <=> N-(L-Arginino)succinate. ATP + L-Citrulline + L-Aspartate <=> AMP + Diphosphate + N-(L-Arginino)succinate (R01954, EC 6.3.4.5). Catalysed by argininosuccinate synthase: K2M58_06875.
3) N-(L-Arginino)succinate <=> L-Arginine + Fumarate. N-(L-Arginino)succinate <=> Fumarate + L-Arginine (R01086, EC 4.3.2.1). Catalysed by argininosuccinate lyase: argH (K2M58_06870).

[Reaction sequence 36]
1) Octanoyl-[acp] <=> [Glycine cleavage system H]-N6-octanoyl-L-lysine. Octanoyl-[acp] + Glycine cleavage system H <=> [Glycine cleavage system H]-N6-octanoyl-L-lysine + Acyl-carrier protein (R12428, EC 2.3.1.181). Catalysed by lipoyl(octanoyl) transferase: K2M58_05890.
2) [Glycine cleavage system H]-N6-octanoyl-L-lysine <=> Dihydrolipoylprotein. [Glycine cleavage system H]-N6-octanoyl-L-lysine + [Fe-S] cluster scaffold protein carrying a [4Fe-4S]2+ cluster + 2 S-Adenosyl-L-methionine + 2 Reduced [2Fe-2S] ferredoxin + 8 H+ <=> Dihydrolipoylprotein + [Fe-S] cluster scaffold protein + 2 Hydrogen sulfide + 4 Fe2+ + 2 L-Methionine + 2 5'-Deoxyadenosine + 2 Oxidized [2Fe-2S] ferredoxin (R12424, EC 2.8.1.8). Catalysed by lipoyl synthase: lipA (K2M58_10755).
3) Dihydrolipoylprotein <=> Enzyme N6-(dihydrolipoyl)lysine. Dihydrolipoylprotein + Lipoyl-carrier protein E2 <=> Glycine cleavage system H + Enzyme N6-(dihydrolipoyl)lysine (R12432, EC 2.3.1.204). Catalysed by lipoyl-[GcvH]:protein N-lipoyltransferase: K2M58_05875.

[Reaction sequence 37]
1) L-Serine <=> O-Acetyl-L-serine. L-Serine + Acetyl-CoA <=> O-Acetyl-L-serine + CoA (R00586, EC 2.3.1.30). Catalysed by serine O-acetyltransferase: cysE (K2M58_00515).
2) O-Acetyl-L-serine + Hydrogen sulfide <=> L-Cysteine. O-Acetyl-L-serine + Hydrogen sulfide <=> L-Cysteine + Acetate (R00897, EC 2.5.1.47). Catalysed by cysteine synthase: cysK (K2M58_04045).

[Reaction sequence 38]
1) alpha-D-Galactose <=> alpha-D-Galactose 1-phosphate. ATP + alpha-D-Galactose <=> ADP + alpha-D-Galactose 1-phosphate (R01092, EC 2.7.1.6). Catalysed by galactokinase: galK (K2M58_01460).
2) alpha-D-Galactose 1-phosphate <=> UDP-alpha-D-galactose. UDP-glucose + alpha-D-Galactose 1-phosphate <=> D-Glucose 1-phosphate + UDP-alpha-D-galactose (R00955, EC 2.7.7.12). Catalysed by UDPglucose--hexose-1-phosphate uridylyltransferase: galT (K2M58_01465).

[Reaction sequence 39]
1) UDP-glucose <=> UDP-glucuronate. UDP-glucose + H2O + 2 NAD+ <=> UDP-glucuronate + 2 NADH + 2 H+ (R00286, EC 1.1.1.22). Catalysed by UDPglucose 6-dehydrogenase: K2M58_11605, K2M58_11695.
2) UDP-glucuronate <=> UDP-D-galacturonate (R01385, EC 5.1.3.6). Catalysed by UDP-glucuronate 4-epimerase: K2M58_11600, K2M58_11690.

[Reaction sequence 40 (genes listed for only part of it)]
1) GTP <=> Formamidopyrimidine nucleoside triphosphate. GTP + H2O <=> Formamidopyrimidine nucleoside triphosphate (R00428, EC 3.5.4.16). Catalysed by GTP cyclohydrolase IA: folE (K2M58_08415).
2) Formamidopyrimidine nucleoside triphosphate <=> 2,5-Diaminopyrimidine nucleoside triphosphate. Formamidopyrimidine nucleoside triphosphate + H2O <=> 2,5-Diaminopyrimidine nucleoside triphosphate + Formate (R05046, EC 3.5.4.16). Catalysed by GTP cyclohydrolase IA: folE.
3) 2,5-Diaminopyrimidine nucleoside triphosphate <=> 2,5-Diamino-6-(5'-triphosphoryl-3',4'-trihydroxy-2'-oxopentyl)-amino-4-oxopyrimidine (R05048, EC 3.5.4.16). Catalysed by GTP cyclohydrolase IA: folE.
4) 2,5-Diamino-6-(5'-triphosphoryl-3',4'-trihydroxy-2'-oxopentyl)-amino-4-oxopyrimidine <=> 7,8-Dihydroneopterin 3'-triphosphate. 7,8-Dihydroneopterin 3'-triphosphate + H2O <=> 2,5-Diamino-6-(5'-triphosphoryl-3',4'-trihydroxy-2'-oxopentyl)-amino-4-oxopyrimidine (R04639, EC 3.5.4.16). Catalysed by GTP cyclohydrolase IA: folE.
5) 7,8-Dihydroneopterin 3'-triphosphate <=> Dihydroneopterin phosphate. Reaction R04638. No gene is listed for this step.
6) Dihydroneopterin phosphate <=> 7,8-Dihydroneopterin. Reaction R04621. No gene is listed for this step.
7) 7,8-Dihydroneopterin <=> 6-(Hydroxymethyl)-7,8-dihydropterin. 7,8-Dihydroneopterin <=> Glycolaldehyde + 6-(Hydroxymethyl)-7,8-dihydropterin (R03504, EC 4.1.2.25). Catalysed by 7,8-dihydroneopterin aldolase/epimerase/oxygenase: folB (K2M58_08545).
8) 6-(Hydroxymethyl)-7,8-dihydropterin <=> 6-Hydroxymethyl-7,8-dihydropterin diphosphate. ATP + 6-(Hydroxymethyl)-7,8-dihydropterin <=> AMP + 6-Hydroxymethyl-7,8-dihydropterin diphosphate (R03503, EC 2.7.6.3). Catalysed by 2-amino-4-hydroxy-6-hydroxymethyldihydropteridine diphosphokinase: folK (K2M58_00385).
9) From the product of step 7: 6-(Hydroxymethyl)-7,8-dihydropterin <=> Dihydropteroate. 6-(Hydroxymethyl)-7,8-dihydropterin + 4-Aminobenzoate <=> Dihydropteroate + H2O (R03066, EC 2.5.1.15). Catalysed by dihydropteroate synthase: folP (K2M58_00380).
10) From the product of step 8: 6-Hydroxymethyl-7,8-dihydropterin diphosphate <=> Dihydropteroate. 6-Hydroxymethyl-7,8-dihydropterin diphosphate + 4-Aminobenzoate <=> Diphosphate + Dihydropteroate (R03067, EC 2.5.1.15). Catalysed by dihydropteroate synthase: folP.
11) Dihydropteroate <=> Dihydrofolate. ATP + Dihydropteroate + L-Glutamate <=> ADP + Orthophosphate + Dihydrofolate (R02237, EC 6.3.2.12, 6.3.2.17). Catalysed by dihydrofolate synthase / folylpolyglutamate synthase: K2M58_03870, K2M58_04935.
12) Dihydrofolate <=> Tetrahydrofolate. Tetrahydrofolate + NAD+ <=> Dihydrofolate + NADH + H+ (R00936, EC 1.5.1.3). Catalysed by dihydrofolate reductase: K2M58_08895. Alternatively: Tetrahydrofolate + NADP+ <=> Dihydrofolate + NADPH + H+ (R00939, EC 1.5.1.3). Catalysed by dihydrofolate reductase: K2M58_08895.

[Reaction sequence 41 (genes listed for only part of it)]
1) Acetyl-CoA <=> Pyruvate. Reaction R01196 (K2M58_04260, K2M58_11440, K2M58_04265, K2M58_11435), as in the alternative to steps 1-3 of reaction sequence 34.
2) Pyruvate <=> Phosphoenolpyruvate. ATP + Pyruvate + Orthophosphate <=> AMP + Phosphoenolpyruvate + Diphosphate (R00206, EC 2.7.9.1). Catalysed by pyruvate, orthophosphate dikinase: ppdK (K2M58_07770).
3) Phosphoenolpyruvate <=> Oxaloacetate. Reaction R00345. No gene is listed for this step.
* Alternative to steps 2-3: Pyruvate <=> Oxaloacetate. ATP + Pyruvate + HCO3- <=> ADP + Orthophosphate + Oxaloacetate (R00344, EC 6.4.1.1). Catalysed by pyruvate carboxylase: K2M58_04400.
4) Oxaloacetate <=> (S)-Malate. Reaction R00342 (mdh), as in step 10 of reaction sequence 3.
5) (S)-Malate <=> Fumarate. Reaction R01082 (fumC), as in step 9 of reaction sequence 3.
6) Fumarate <=> Succinate. Reaction R02164 (sdhA, sdhB, K2M58_08685), as in step 8 of reaction sequence 3.
7) Succinate <=> Succinyl-CoA. Reaction R00405 (sucD, sucC), as in step 7 of reaction sequence 3.
8) Succinyl-CoA <=> 2-Oxoglutarate. Reaction R01197 (K2M58_04260, K2M58_11440, K2M58_04265, K2M58_11435), as in the alternative to steps 4-5 of reaction sequence 3.
9) 2-Oxoglutarate <=> Isocitrate. Reaction R00267 (icd), as in step 3 of reaction sequence 3.
10) Isocitrate <=> cis-Aconitate. Reaction R01900 (acnA), as in step 2 of reaction sequence 3.
11) cis-Aconitate <=> Citrate. Reaction R01325 (acnA), as in step 2 of reaction sequence 3.
12) Citrate <=> (3S)-Citryl-CoA. Reaction R01322. No gene is listed for this step.
13) (3S)-Citryl-CoA <=> Oxaloacetate + Acetyl-CoA. Reaction R00354. No gene is listed for this step.

[Reaction sequence 42]
1) 5-Phospho-alpha-D-ribose 1-diphosphate <=> 1-(5-Phospho-D-ribosyl)-ATP. 1-(5-Phospho-D-ribosyl)-ATP + Diphosphate <=> ATP + 5-Phospho-alpha-D-ribose 1-diphosphate (R01071, EC 2.4.2.17). Catalysed by ATP phosphoribosyltransferase: hisG (K2M58_11075); ATP phosphoribosyltransferase regulatory subunit: K2M58_11080.
2) 1-(5-Phospho-D-ribosyl)-ATP <=> Phosphoribosyl-AMP. 1-(5-Phospho-D-ribosyl)-ATP + H2O <=> Phosphoribosyl-AMP + Diphosphate (R04035, EC 3.6.1.31). Catalysed by phosphoribosyl-AMP cyclohydrolase / phosphoribosyl-ATP pyrophosphohydrolase: hisI (K2M58_11060).
3) Phosphoribosyl-AMP <=> 5-(5-Phospho-D-ribosylaminoformimino)-1-(5-phosphoribosyl)-imidazole-4-carboxamide. Phosphoribosyl-AMP + H2O <=> 5-(5-Phospho-D-ribosylaminoformimino)-1-(5-phosphoribosyl)-imidazole-4-carboxamide (R04037, EC 3.5.4.19). Catalysed by phosphoribosyl-AMP cyclohydrolase / phosphoribosyl-ATP pyrophosphohydrolase: hisI.
4) 5-(5-Phospho-D-ribosylaminoformimino)-1-(5-phosphoribosyl)-imidazole-4-carboxamide <=> N-(5'-Phospho-D-1'-ribulosylformimino)-5-amino-1-(5''-phospho-D-ribosyl)-4-imidazolecarboxamide (R04640, EC 5.3.1.16). Catalysed by phosphoribosylformimino-5-aminoimidazole carboxamide ribotide isomerase: hisA (K2M58_11070).
5) N-(5'-Phospho-D-1'-ribulosylformimino)-5-amino-1-(5''-phospho-D-ribosyl)-4-imidazolecarboxamide <=> D-erythro-1-(Imidazol-4-yl)glycerol 3-phosphate. N-(5'-Phospho-D-1'-ribulosylformimino)-5-amino-1-(5''-phospho-D-ribosyl)-4-imidazolecarboxamide + L-Glutamine <=> D-erythro-1-(Imidazol-4-yl)glycerol 3-phosphate + 1-(5'-Phosphoribosyl)-5-amino-4-imidazolecarboxamide + L-Glutamate (R04558, EC 4.3.2.10). Catalysed by imidazole glycerol-phosphate synthase subunit HisF: K2M58_11065.
6) D-erythro-1-(Imidazol-4-yl)glycerol 3-phosphate <=> 3-(Imidazol-4-yl)-2-oxopropyl phosphate. D-erythro-1-(Imidazol-4-yl)glycerol 3-phosphate <=> 3-(Imidazol-4-yl)-2-oxopropyl phosphate + H2O (R03457, EC 4.2.1.19). Catalysed by imidazoleglycerol-phosphate dehydratase: K2M58_11050.
7) 3-(Imidazol-4-yl)-2-oxopropyl phosphate <=> L-Histidinol phosphate. L-Histidinol phosphate + 2-Oxoglutarate <=> 3-(Imidazol-4-yl)-2-oxopropyl phosphate + L-Glutamate (R03243, EC 2.6.1.9). Catalysed by histidinol-phosphate aminotransferase: hisC (K2M58_04525).
8) L-Histidinol phosphate <=> L-Histidinol. L-Histidinol phosphate + H2O <=> L-Histidinol + Orthophosphate (R03013, EC 3.1.3.15). Catalysed by histidinol-phosphatase (PHP family): K2M58_06935.
9) L-Histidinol <=> L-Histidinal. L-Histidinol + NAD+ <=> L-Histidinal + NADH + H+ (R03012, EC 1.1.1.23). Catalysed by histidinol dehydrogenase: hisD (K2M58_11055).
10) L-Histidinal <=> L-Histidine. L-Histidinal + H2O + NAD+ <=> L-Histidine + NADH + H+ (R01163, EC 1.1.1.23). Catalysed by histidinol dehydrogenase: hisD.

[Reaction sequence 43 (genes listed for only part of it)]
1) 5-Phospho-alpha-D-ribose 1-diphosphate + L-Glutamine <=> 5-Phosphoribosylamine. 5-Phosphoribosylamine + Diphosphate + L-Glutamate <=> L-Glutamine + 5-Phospho-alpha-D-ribose 1-diphosphate + H2O (R01072, EC 2.4.2.14). Catalysed by amidophosphoribosyltransferase: K2M58_05170.
2) 5-Phosphoribosylamine <=> 5'-Phosphoribosylglycinamide. ATP + 5-Phosphoribosylamine + Glycine <=> ADP + Orthophosphate + 5'-Phosphoribosylglycinamide (R04144, EC 6.3.4.13). Catalysed by phosphoribosylamine---glycine ligase: purD (K2M58_01670).
3) 5'-Phosphoribosylglycinamide <=> 5'-Phosphoribosyl-N-formylglycinamide. 10-Formyltetrahydrofolate + 5'-Phosphoribosylglycinamide <=> Tetrahydrofolate + 5'-Phosphoribosyl-N-formylglycinamide (R04325, EC 2.1.2.2). Catalysed by phosphoribosylglycinamide formyltransferase 1: purN (K2M58_01660).
4) 5'-Phosphoribosyl-N-formylglycinamide <=> 2-(Formamido)-N1-(5'-phosphoribosyl)acetamidine. ATP + 5'-Phosphoribosyl-N-formylglycinamide + L-Glutamine + H2O <=> ADP + Orthophosphate + 2-(Formamido)-N1-(5'-phosphoribosyl)acetamidine + L-Glutamate (R04463, EC 6.3.5.3). Catalysed by phosphoribosylformylglycinamidine synthase subunit PurL: K2M58_01650.
5) 2-(Formamido)-N1-(5'-phosphoribosyl)acetamidine <=> Aminoimidazole ribotide. ATP + 2-(Formamido)-N1-(5'-phosphoribosyl)acetamidine <=> ADP + Orthophosphate + Aminoimidazole ribotide (R04208, EC 6.3.3.1). Catalysed by phosphoribosylformylglycinamidine cyclo-ligase: purM (K2M58_01655).
6) Aminoimidazole ribotide <=> 5-Carboxyamino-1-(5-phospho-D-ribosyl)imidazole. ATP + Aminoimidazole ribotide + HCO3- <=> ADP + Orthophosphate + 5-Carboxyamino-1-(5-phospho-D-ribosyl)imidazole (R07404, EC 6.3.4.18). Catalysed by 5-(carboxyamino)imidazole ribonucleotide synthase: purK (K2M58_01575).
7) 5-Carboxyamino-1-(5-phospho-D-ribosyl)imidazole <=> 1-(5-Phospho-D-ribosyl)-5-amino-4-imidazolecarboxylate (R07405, EC 5.4.99.18). Catalysed by 5-(carboxyamino)imidazole ribonucleotide mutase: purE (K2M58_01570).
8) 1-(5-Phospho-D-ribosyl)-5-amino-4-imidazolecarboxylate <=> 1-(5'-Phosphoribosyl)-5-amino-4-(N-succinocarboxamide)-imidazole. Reaction R04591. No gene is listed for this step.
9) 1-(5'-Phosphoribosyl)-5-amino-4-(N-succinocarboxamide)-imidazole <=> 1-(5'-Phosphoribosyl)-5-amino-4-imidazolecarboxamide. 1-(5'-Phosphoribosyl)-5-amino-4-(N-succinocarboxamide)-imidazole <=> Fumarate + 1-(5'-Phosphoribosyl)-5-amino-4-imidazolecarboxamide (R04559, EC 4.3.2.2). Catalysed by adenylosuccinate lyase: purB (K2M58_01645).
10) 1-(5'-Phosphoribosyl)-5-amino-4-imidazolecarboxamide <=> 1-(5'-Phosphoribosyl)-5-formamido-4-imidazolecarboxamide. 10-Formyltetrahydrofolate + 1-(5'-Phosphoribosyl)-5-amino-4-imidazolecarboxamide <=> Tetrahydrofolate + 1-(5'-Phosphoribosyl)-5-formamido-4-imidazolecarboxamide (R04560, EC 2.1.2.3). Catalysed by phosphoribosylaminoimidazolecarboxamide formyltransferase / IMP cyclohydrolase: purH (K2M58_01665).
11) 1-(5'-Phosphoribosyl)-5-formamido-4-imidazolecarboxamide <=> IMP. IMP + H2O <=> 1-(5'-Phosphoribosyl)-5-formamido-4-imidazolecarboxamide (R01127, EC 3.5.4.10). Catalysed by phosphoribosylaminoimidazolecarboxamide formyltransferase / IMP cyclohydrolase: purH.

[Reaction sequence 44 (genes listed for only part of it)]
1) L-Aspartate <=> 4-Phospho-L-aspartate. Reaction R00480 (dapG, K2M58_06435, K2M58_08690), as in step 1 of reaction sequence 12.
2) 4-Phospho-L-aspartate <=> L-Aspartate 4-semialdehyde. Reaction R02291 (K2M58_04135), as in step 2 of reaction sequence 12.
3) L-Aspartate 4-semialdehyde <=> L-Homoserine. Reaction R01773 (K2M58_12135), as in step 3 of reaction sequence 16. Alternatively: Reaction R01775 (K2M58_12135), as in step 3 of reaction sequence 16.
4) L-Homoserine <=> O-Succinyl-L-homoserine. Succinyl-CoA + L-Homoserine <=> CoA + O-Succinyl-L-homoserine (R01777, EC 2.3.1.46). Catalysed by homoserine O-acetyltransferase/O-succinyltransferase: K2M58_03680.
5) O-Succinyl-L-homoserine <=> L-Cystathionine. Reaction R03260. No gene is listed for this step.
6) From the product of step 3: L-Homoserine <=> O-Phospho-L-homoserine. Reaction R01771 (thrB), as in step 4 of reaction sequence 16.
7) O-Phospho-L-homoserine <=> L-Cystathionine. Reaction R13363. No gene is listed for this step.
8) L-Cystathionine <=> L-Homocysteine. L-Cystathionine + H2O <=> L-Homocysteine + Ammonia + Pyruvate (R01286, EC 4.4.1.13). Catalysed by cysteine-S-conjugate beta-lyase: K2M58_02485.
9) L-Homocysteine <=> L-Methionine. 5-Methyltetrahydrofolate + L-Homocysteine <=> Tetrahydrofolate + L-Methionine (R00946, EC 2.1.1.13). Catalysed by methionine synthase / methylenetetrahydrofolate reductase (NADH): K2M58_02460. Alternatively: 5-Methyltetrahydropteroyltri-L-glutamate + L-Homocysteine <=> Tetrahydropteroyltri-L-glutamate + L-Methionine (R04405, EC 2.1.1.14). Catalysed by 5-methyltetrahydropteroyltriglutamate--homocysteine methyltransferase: metE (K2M58_02465).

[Reaction sequence 45 (genes listed for only part of it)]
1) L-Glutamate <=> L-Glutamyl-tRNA(Glu). tRNA(Glu) + L-Glutamate + ATP <=> L-Glutamyl-tRNA(Glu) + Diphosphate + AMP (R05578, EC 6.1.1.17, 6.1.1.24). Catalysed by glutamyl-tRNA synthetase: gltX (K2M58_05700); nondiscriminating glutamyl-tRNA synthetase: gltX (K2M58_00510).
2) L-Glutamyl-tRNA(Glu) <=> (S)-4-Amino-5-oxopentanoate. Reaction R04109 (hemA), as in step 1 of reaction sequence 10.
3) (S)-4-Amino-5-oxopentanoate <=> 5-Aminolevulinate. Reaction R02272 (K2M58_02075, hemL), as in step 2 of reaction sequence 10.
4) 5-Aminolevulinate <=> Porphobilinogen. Reaction R00036 (hemB), as in step 3 of reaction sequence 10.
5) Porphobilinogen <=> Hydroxymethylbilane. Reaction R00084 (hemC), as in step 4 of reaction sequence 10.
6) Hydroxymethylbilane <=> Uroporphyrinogen III. Reaction R03165 (K2M58_03785, cobA), as in step 5 of reaction sequence 10.
7) Uroporphyrinogen III <=> Coproporphyrinogen III. Reaction R03197 (hemE), as in step 6 of reaction sequence 10.
8) Coproporphyrinogen III <=> Protoporphyrinogen IX. Reaction R03220 or R06895. No gene is listed for this step.
9) Protoporphyrinogen IX <=> Protoporphyrin. Protoporphyrinogen IX + 3 Oxygen <=> Protoporphyrin + 3 Hydrogen peroxide (R03222, EC 1.3.3.4). Catalysed by protoporphyrinogen/coproporphyrinogen III oxidase: hemG.
10) Protoporphyrin <=> Heme. Protoporphyrin + Fe2+ <=> Heme + 2 H+ (R00310, EC 4.98.1.1). Catalysed by protoporphyrin/coproporphyrin ferrochelatase: hemH.

[Reaction sequence 46 (genes listed for only part of it)]
1) D-Glyceraldehyde 3-phosphate + Pyruvate <=> 1-Deoxy-D-xylulose 5-phosphate. Pyruvate + D-Glyceraldehyde 3-phosphate <=> 1-Deoxy-D-xylulose 5-phosphate + CO2 (R05636, EC 2.2.1.7). Catalysed by 1-deoxy-D-xylulose-5-phosphate synthase: dxs (K2M58_06635).
2) 1-Deoxy-D-xylulose 5-phosphate <=> 2-C-Methyl-D-erythritol 4-phosphate. 2-C-Methyl-D-erythritol 4-phosphate + NADP+ <=> 1-Deoxy-D-xylulose 5-phosphate + NADPH + H+ (R05688, EC 1.1.1.267). Catalysed by 1-deoxy-D-xylulose-5-phosphate reductoisomerase: dxr (K2M58_03010).
3) 2-C-Methyl-D-erythritol 4-phosphate <=> 4-(Cytidine 5'-diphospho)-2-C-methyl-D-erythritol. 2-C-Methyl-D-erythritol 4-phosphate + CTP <=> 4-(Cytidine 5'-diphospho)-2-C-methyl-D-erythritol + Diphosphate (R05633, EC 2.7.7.60). Catalysed by 2-C-methyl-D-erythritol 4-phosphate cytidylyltransferase: ispD (K2M58_00500).
4) 4-(Cytidine 5'-diphospho)-2-C-methyl-D-erythritol <=> 2-Phospho-4-(cytidine 5'-diphospho)-2-C-methyl-D-erythritol. 4-(Cytidine 5'-diphospho)-2-C-methyl-D-erythritol + ATP <=> 2-Phospho-4-(cytidine 5'-diphospho)-2-C-methyl-D-erythritol + ADP (R05634, EC 2.7.1.148). Catalysed by 4-diphosphocytidyl-2-C-methyl-D-erythritol kinase: ispE (K2M58_00245).
5) 2-Phospho-4-(cytidine 5'-diphospho)-2-C-methyl-D-erythritol <=> 2-C-Methyl-D-erythritol 2,4-cyclodiphosphate. 2-Phospho-4-(cytidine 5'-diphospho)-2-C-methyl-D-erythritol <=> 2-C-Methyl-D-erythritol 2,4-cyclodiphosphate + CMP (R05637, EC 4.6.1.12). Catalysed by 2-C-methyl-D-erythritol 2,4-cyclodiphosphate synthase: ispF (K2M58_00505).
6) 2-C-Methyl-D-erythritol 2,4-cyclodiphosphate <=> 1-Hydroxy-2-methyl-2-butenyl 4-diphosphate. 2-C-Methyl-D-erythritol 2,4-cyclodiphosphate + 2 Reduced ferredoxin <=> 1-Hydroxy-2-methyl-2-butenyl 4-diphosphate + H2O + 2 Oxidized ferredoxin (R08689, EC 1.17.7.1). Catalysed by (E)-4-hydroxy-3-methylbut-2-enyl-diphosphate synthase: ispG (K2M58_03020). Alternatively: 1-Hydroxy-2-methyl-2-butenyl 4-diphosphate + H2O + Oxidized flavodoxin <=> 2-C-Methyl-D-erythritol 2,4-cyclodiphosphate + Reduced flavodoxin (R10859, EC 1.17.7.3). Catalysed by (E)-4-hydroxy-3-methylbut-2-enyl-diphosphate synthase: ispG.
7) 1-Hydroxy-2-methyl-2-butenyl 4-diphosphate <=> Isopentenyl diphosphate. 1-Hydroxy-2-methyl-2-butenyl 4-diphosphate + 2 Reduced ferredoxin + 2 H+ <=> Isopentenyl diphosphate + 2 Oxidized ferredoxin + H2O (R05884, EC 1.17.7.4). Catalysed by 4-hydroxy-3-methylbut-2-en-1-yl diphosphate reductase: K2M58_03825.
8) Isopentenyl diphosphate <=> Dimethylallyl diphosphate. Reaction R01123. No gene is listed for this step.

[Reaction sequence 47 (genes listed for only part of it)]
1) L-Leucine <=> 4-Methyl-2-oxopentanoate. L-Leucine + 2-Oxoglutarate <=> 4-Methyl-2-oxopentanoate + L-Glutamate (R01090, EC 2.6.1.42). Catalysed by branched-chain amino acid aminotransferase: ilvE.
2) 4-Methyl-2-oxopentanoate + Enzyme N6-(lipoyl)lysine => [Dihydrolipoyllysine-residue (2-methylpropanoyl)transferase] S-(3-methylbutanoyl)dihydrolipoyllysine. 4-Methyl-2-oxopentanoate + Thiamin diphosphate <=> 3-Methyl-1-hydroxybutyl-ThPP + CO2 (R07601, EC 1.2.4.4). Catalysed by 2-oxoisovalerate dehydrogenase E1 component subunit alpha: K2M58_06575; 2-oxoisovalerate dehydrogenase E1 component subunit beta: K2M58_06570. Then: 3-Methyl-1-hydroxybutyl-ThPP + Enzyme N6-(lipoyl)lysine <=> [Dihydrolipoyllysine-residue (2-methylpropanoyl)transferase] S-(3-methylbutanoyl)dihydrolipoyllysine + Thiamin diphosphate (R07602, EC 1.2.4.4). Catalysed by 2-oxoisovalerate dehydrogenase E1 component subunit alpha: K2M58_06575; 2-oxoisovalerate dehydrogenase E1 component subunit beta: K2M58_06570.
3) [Dihydrolipoyllysine-residue (2-methylpropanoyl)transferase] S-(3-methylbutanoyl)dihydrolipoyllysine <=> 3-Methylbutanoyl-CoA + Enzyme N6-(dihydrolipoyl)lysine. 3-Methylbutanoyl-CoA + Enzyme N6-(dihydrolipoyl)lysine <=> CoA + [Dihydrolipoyllysine-residue (2-methylpropanoyl)transferase] S-(3-methylbutanoyl)dihydrolipoyllysine (R04097, EC 2.3.1.168). Catalysed by 2-oxoisovalerate dehydrogenase E2 component (dihydrolipoyl transacylase): K2M58_06565.
4) Enzyme N6-(dihydrolipoyl)lysine <=> Enzyme N6-(lipoyl)lysine. Reaction R07618 (lpdA), as in step 6 of reaction sequence 3.
5) From the product of step 3: 3-Methylbutanoyl-CoA <=> 3-Methylcrotonyl-CoA. 3-Methylbutanoyl-CoA + FAD <=> 3-Methylcrotonyl-CoA + FADH2 (R04095, EC 1.3.8.7). Catalysed by acyl-CoA dehydrogenase: K2M58_07240.
6) 3-Methylcrotonyl-CoA <=> 3-Methylglutaconyl-CoA. Reaction R04138. No gene is listed for this step.
7) 3-Methylglutaconyl-CoA <=> (S)-3-Hydroxy-3-methylglutaryl-CoA. Reaction R02085. No gene is listed for this step.
8) (S)-3-Hydroxy-3-methylglutaryl-CoA <=> Acetoacetate. (S)-3-Hydroxy-3-methylglutaryl-CoA <=> Acetyl-CoA + Acetoacetate (R01360, EC 4.1.3.4). Catalysed by hydroxymethylglutaryl-CoA lyase: K2M58_07260, K2M58_11700.

[Reaction sequence 48 (genes listed for only part of it)]
1) L-Glutamyl-tRNA(Glu) <=> (S)-4-Amino-5-oxopentanoate. Reaction R04109 (hemA), as in step 1 of reaction sequence 10.
2) (S)-4-Amino-5-oxopentanoate <=> 5-Aminolevulinate. Reaction R02272 (K2M58_02075, hemL), as in step 2 of reaction sequence 10.
3) 5-Aminolevulinate <=> Porphobilinogen. Reaction R00036 (hemB), as in step 3 of reaction sequence 10.
4) Porphobilinogen <=> Hydroxymethylbilane. Reaction R00084 (hemC), as in step 4 of reaction sequence 10.
5) Hydroxymethylbilane <=> Uroporphyrinogen III. Reaction R03165 (K2M58_03785, cobA), as in step 5 of reaction sequence 10.
6) Uroporphyrinogen III <=> Precorrin 2. 2 S-Adenosyl-L-methionine + Uroporphyrinogen III <=> 2 S-Adenosyl-L-homocysteine + Precorrin 2 (R03194, EC 2.1.1.107). Catalysed by uroporphyrinogen III methyltransferase / synthase: cobA.
7) Precorrin 2 <=> Sirohydrochlorin. Reaction R03947. No gene is listed for this step.
8) Sirohydrochlorin <=> Siroheme. Siroheme + 2 H+ <=> Fe2+ + Sirohydrochlorin (R02864, EC 4.99.1.4). Catalysed by sirohydrochlorin ferrochelatase: K2M58_09050.

[Reaction sequence 49 (genes listed for only part of it)]
1) Phenylacetic acid <=> Phenylacetyl-CoA. ATP + Phenylacetic acid + CoA <=> AMP + Diphosphate + Phenylacetyl-CoA (R02539, EC 6.2.1.30). Catalysed by phenylacetate-CoA ligase: K2M58_06270.
2) Phenylacetyl-CoA <=> 2-(1,2-Epoxy-1,2-dihydrophenyl)acetyl-CoA. Phenylacetyl-CoA + Oxygen + NADPH + H+ <=> 2-(1,2-Epoxy-1,2-dihydrophenyl)acetyl-CoA + H2O + NADP+ (R09838, EC 1.14.13.149). Catalysed by ring-1,2-phenylacetyl-CoA epoxidase subunit PaaA: paaA (K2M58_06225); ring-1,2-phenylacetyl-CoA epoxidase subunit PaaB: K2M58_06220; ring-1,2-phenylacetyl-CoA epoxidase subunit PaaC: paaC (K2M58_06215); ring-1,2-phenylacetyl-CoA epoxidase subunit PaaD: K2M58_06210.
3) 2-(1,2-Epoxy-1,2-dihydrophenyl)acetyl-CoA <=> 2-Oxepin-2(3H)-ylideneacetyl-CoA (R09837, EC 5.3.3.18). Catalysed by 2-(1,2-epoxy-1,2-dihydrophenyl)acetyl-CoA isomerase: K2M58_06260.
4) 2-Oxepin-2(3H)-ylideneacetyl-CoA <=> 3-Oxo-5,6-dehydrosuberyl-CoA semialdehyde. Reaction R09836. No gene is listed for this step.
5) 3-Oxo-5,6-dehydrosuberyl-CoA semialdehyde <=> 3-Oxo-5,6-dehydrosuberyl-CoA. Reaction R09820. No gene is listed for this step.
6) 3-Oxo-5,6-dehydrosuberyl-CoA <=> 5-Carboxy-2-pentenoyl-CoA. 3-Oxo-5,6-dehydrosuberyl-CoA + CoA <=> 5-Carboxy-2-pentenoyl-CoA + Acetyl-CoA (R09839, EC 2.3.1.223). Catalysed by 2-(1,2-epoxy-1,2-dihydrophenyl)acetyl-CoA isomerase: K2M58_06260.
7) 5-Carboxy-2-pentenoyl-CoA <=> (3S)-3-Hydroxyadipyl-CoA. 5-Carboxy-2-pentenoyl-CoA + H2O <=> (3S)-3-Hydroxyadipyl-CoA (R06942, EC 4.2.1.17). Catalysed by enoyl-CoA hydratase: K2M58_06265.
8) (3S)-3-Hydroxyadipyl-CoA <=> 3-Oxoadipyl-CoA. (3S)-3-Hydroxyadipyl-CoA + NAD+ <=> 3-Oxoadipyl-CoA + NADH + H+ (R06941, EC 1.1.1.157). Catalysed by 3-hydroxybutyryl-CoA dehydrogenase: K2M58_06250, K2M58_06255.
9) 3-Oxoadipyl-CoA <=> Succinyl-CoA. Succinyl-CoA + Acetyl-CoA <=> CoA + 3-Oxoadipyl-CoA (R00829, EC 2.3.1.16). Catalysed by acetyl-CoA acyltransferase: K2M58_10860.

[Reaction sequence 50 (genes listed for only part of it)]
1) Sulfur-carrier protein <=> Adenylyl-[sulfur-carrier protein]. Sulfur-carrier protein + ATP <=> Adenylyl-[sulfur-carrier protein] + Diphosphate (R07459, EC 2.7.7.73). Catalysed by sulfur carrier protein ThiS adenylyltransferase: K2M58_07995.
2) Adenylyl-[sulfur-carrier protein] <=> Thiocarboxy-[sulfur-carrier protein]. [Enzyme]-S-sulfanylcysteine + Adenylyl-[sulfur-carrier protein] + Reduced acceptor <=> AMP + Thiocarboxy-[sulfur-carrier protein] + [Enzyme]-cysteine + Acceptor (R07461, EC 2.8.1.4). Catalysed by tRNA uracil 4-sulfurtransferase: thiI (K2M58_02370).
3) New starting compound: Glycine <=> Iminoglycine. Glycine + Oxygen <=> Iminoglycine + Hydrogen peroxide (R07463, EC 1.4.3.19). Catalysed by glycine oxidase: thiO (K2M58_08260).
4) 1-Deoxy-D-xylulose 5-phosphate + Iminoglycine + Thiocarboxy-[sulfur-carrier protein] <=> 2-[(2R,5Z)-2-Carboxy-4-methylthiazol-5(2H)-ylidene]ethyl phosphate. 1-Deoxy-D-xylulose 5-phosphate + Iminoglycine + Thiocarboxy-[sulfur-carrier protein] <=> 2-[(2R,5Z)-2-Carboxy-4-methylthiazol-5(2H)-ylidene]ethyl phosphate + Sulfur-carrier protein + 2 H2O (R10247, EC 2.8.1.10). Catalysed by thiazole synthase: K2M58_02005.
5) 2-[(2R,5Z)-2-Carboxy-4-methylthiazol-5(2H)-ylidene]ethyl phosphate <=> 2-(2-Carboxy-4-methylthiazol-5-yl)ethyl phosphate. Reaction R09977. No gene is listed for this step.
6) New starting compound: Aminoimidazole ribotide <=> 4-Amino-2-methyl-5-(phosphooxymethyl)pyrimidine. Aminoimidazole ribotide + S-Adenosyl-L-methionine <=> 4-Amino-2-methyl-5-(phosphooxymethyl)pyrimidine + 5'-Deoxyadenosine + L-Methionine + Formate + CO (R03472, EC 4.1.99.17). Catalysed by phosphomethylpyrimidine synthase: thiC (K2M58_04425).
7) 4-Amino-2-methyl-5-(phosphooxymethyl)pyrimidine <=> 4-Amino-5-hydroxymethyl-2-methylpyrimidine diphosphate. Reaction R04509 (thiD), as in step 3 of reaction sequence 31.
8) 4-Amino-5-hydroxymethyl-2-methylpyrimidine diphosphate + 2-(2-Carboxy-4-methylthiazol-5-yl)ethyl phosphate <=> Thiamin monophosphate. 4-Amino-5-hydroxymethyl-2-methylpyrimidine diphosphate + 2-(2-Carboxy-4-methylthiazol-5-yl)ethyl phosphate <=> Thiamin monophosphate + Diphosphate + CO2 (R10712, EC 2.5.1.3). Catalysed by thiamine-phosphate pyrophosphorylase: thiE.
9) Thiamin monophosphate <=> Thiamin diphosphate. Reaction R00617. No gene is listed for this step.

[Reaction sequence 51]
1) Chorismate <=> Anthranilate. Chorismate + Ammonia <=> Anthranilate + Pyruvate + H2O (R00985, EC 4.1.3.27). Catalysed by anthranilate synthase component I: K2M58_04495. Alternatively: Chorismate + L-Glutamine <=> Anthranilate + Pyruvate + L-Glutamate (R00986, EC 4.1.3.27). Catalysed by anthranilate synthase component I: K2M58_04495.
2) Anthranilate <=> N-(5-Phospho-D-ribosyl)anthranilate. N-(5-Phospho-D-ribosyl)anthranilate + Diphosphate <=> Anthranilate + 5-Phospho-alpha-D-ribose 1-diphosphate (R01073, EC 2.4.2.18). Catalysed by anthranilate phosphoribosyltransferase: trpD (K2M58_04500).
3) N-(5-Phospho-D-ribosyl)anthranilate <=> 1-(2-Carboxyphenylamino)-1-deoxy-D-ribulose 5-phosphate (R03509, EC 5.3.1.24). Catalysed by phosphoribosylanthranilate isomerase: K2M58_04510.
4) 1-(2-Carboxyphenylamino)-1-deoxy-D-ribulose 5-phosphate <=> Indoleglycerol phosphate. 1-(2-Carboxyphenylamino)-1-deoxy-D-ribulose 5-phosphate <=> Indoleglycerol phosphate + CO2 + H2O (R03508, EC 4.1.1.48). Catalysed by indole-3-glycerol phosphate synthase: trpC (K2M58_04505).
5) Indoleglycerol phosphate <=> L-Tryptophan. L-Serine + Indoleglycerol phosphate <=> L-Tryptophan + D-Glyceraldehyde 3-phosphate + H2O (R02722, EC 4.2.1.20). Catalysed by tryptophan synthase alpha chain: trpA (K2M58_04520); tryptophan synthase beta chain: trpB (K2M58_04515); tryptophan synthase beta chain: K2M58_01560.

[Reaction sequence 52]
1) L-Glutamine <=> Carbamoyl phosphate. 2 ATP + L-Glutamine + HCO3- + H2O <=> 2 ADP + Orthophosphate + L-Glutamate + Carbamoyl phosphate (R00575, EC 6.3.5.5). Catalysed by carbamoyl-phosphate synthase large subunit: carB (K2M58_05165), carB (K2M58_05585).
2) Carbamoyl phosphate <=> N-Carbamoyl-L-aspartate. Carbamoyl phosphate + L-Aspartate <=> Orthophosphate + N-Carbamoyl-L-aspartate (R01397, EC 2.1.3.2). Catalysed by aspartate carbamoyltransferase catalytic subunit: K2M58_05575.
3) N-Carbamoyl-L-aspartate <=> (S)-Dihydroorotate. (S)-Dihydroorotate + H2O <=> N-Carbamoyl-L-aspartate (R01993, EC 3.5.2.3). Catalysed by dihydroorotase: K2M58_05580.
4) (S)-Dihydroorotate <=> Orotate. (S)-Dihydroorotate + NAD+ <=> Orotate + H+ + NADH (R01869, EC 1.3.1.14). Catalysed by dihydroorotate dehydrogenase electron transfer subunit: K2M58_05590; dihydroorotate dehydrogenase (NAD+) catalytic subunit: K2M58_05595.
5) Orotate + 5-Phospho-alpha-D-ribose 1-diphosphate <=> Orotidine 5'-phosphate. Orotidine 5'-phosphate + Diphosphate <=> Orotate + 5-Phospho-alpha-D-ribose 1-diphosphate (R01870, EC 2.4.2.10). Catalysed by orotate phosphoribosyltransferase: K2M58_05605.

The pathway described above: Metabolic pathways - Hydrogenibacillus sp. N12
KEGG pathway hyi01100
